Vitamin B12 metabolism in Bacteroides fragilis NCTC 9343
Subsystem of AGORA 1.03 Bacteroides fragilis NCTC 9343, a genome-scale metabolic model of Bacteroides fragilis NCTC 9343. It holds 33 reactions and 16 genes.

1. Cobinamide adenyltransferase (CBIAT), EC 2.5.1.17
   ATP + Cobinamide + H+ ⇌ Adenosyl cobinamide + triphosphate(5-)  (cytosol)
   Genes: 6666666.58860.peg.2607 or 6666666.58860.peg.4283

2. Adenosyl cobinamide kinase (ADOCBIK), EC 2.7.1.156
   Adenosyl cobinamide + ATP → Adenosyl cobinamide phosphate + ADP + H+  (cytosol)
   Genes: 6666666.58860.peg.2589

3. Adenosyl cobinamide phosphate guanyltransferase (ACBIPGT), EC 2.7.7.62
   Adenosyl cobinamide phosphate + GTP + H+ → Adenosine-GDP-cobinamide + Diphosphate  (cytosol)
   Genes: 6666666.58860.peg.2589

4. Adenosylcobalamin 5-phosphate synthase (ADOCBLS), EC 2.7.8.26
   Adenosine-GDP-cobinamide + N1-(alpha-D-ribosyl)-5,6-dimethylbenzimidazole → Adenosylcobalamin + GMP + H+  (cytosol)
   Genes: 6666666.58860.peg.2591

5. cob(I)alamin adenosyltransferase (CBLAT), EC 2.5.1.17
   ATP + Cob(I)alamin + H+ ⇌ Adenosylcobalamin + triphosphate(5-)  (cytosol)
   Genes: 6666666.58860.peg.2607 or 6666666.58860.peg.4283

6. Adenosyl cobinamide kinase (GTP) (ADOCBIK2)
   Adenosyl cobinamide + GTP → Adenosyl cobinamide phosphate + GDP + H+  (cytosol)
   Genes: 6666666.58860.peg.2589

7. Oxygen Independent coproporphyrinogen-III oxidase (CPPPGO2), EC 1.3.98.3, 1.3.99.22
   2 S-Adenosyl-L-methionine + Coproporphyrinogen III → 2 CO2 + 2 5-Deoxyadenosine + 2 L-methionine + Protoporphyrinogen IX  (cytosol)
   Genes: 6666666.58860.peg.2007

8. protoporphyrinogen oxidase (anaerobic) (PPPGO3), EC 1.3.3.4
   3 Fumarate + Protoporphyrinogen IX → Protoporphyrin + 3 Succinate  (cytosol)

9. cob(I)yrinic acid a,c-diamide adenosyltransferase (CYRDAAT), EC 2.5.1.17
   ATP + Cob(I)yrinate a,c diamide + H+ → Adenosyl cobyrinate diamide + triphosphate(5-)  (cytosol)
   Genes: 6666666.58860.peg.2607 or 6666666.58860.peg.4283

10. adenosylcobyric acid synthase (glutamine-hydrolysing) (ADCYRS), EC 6.3.5.10
   Adenosyl cobyrinate diamide + 4 ATP + 4 L-glutamine + 4 H2O → adenosyl-cobyric acid + 4 ADP + 4 L-glutamate(1-) + 4 H+ + 4 phosphate  (cytosol)
   Genes: 6666666.58860.peg.2595

11. adenosylcobinamide-phosphate synthase (ADCPS1), EC 6.3.1.10
   adenosyl-cobyric acid + 1-Aminopropan-2-ol + ATP → Adenosyl cobinamide + ADP + H+ + phosphate  (cytosol)
   Genes: 6666666.58860.peg.2593

12. adenosylcobinamide-phosphate synthase (ADCPS2), EC 6.3.1.10
   adenosyl-cobyric acid + D-1-Aminopropan-2-ol O-phosphate + ATP → Adenosyl cobinamide phosphate + ADP + H+ + phosphate  (cytosol)
   Genes: 6666666.58860.peg.2593

13. precorrin-3B C17-methyltransferase (PC17M), EC 2.1.1.131
   S-Adenosyl-L-methionine + Precorrin 3B → S-Adenosyl-L-homocysteine + 3 H+ + Precorrin 4  (cytosol)
   Genes: 6666666.58860.peg.2624

14. precorrin-4 C11-methyltransferase (PC11M), EC 2.1.1.133
   S-Adenosyl-L-methionine + Precorrin 4 → S-Adenosyl-L-homocysteine + H+ + Precorrin 5  (cytosol)
   Genes: 6666666.58860.peg.2626

15. precorrin-6A reductase (PC6AR), EC 1.3.1.54
   H+ + NADPH + Precorrin 6A → NADP+ + Precorrin 6B  (cytosol)
   Genes: 6666666.58860.peg.2627

16. precorrin-6Y C5,15-methyltransferase (decarboxylating) (PC6YM), EC 2.1.1.132
   2 S-Adenosyl-L-methionine + Precorrin 6B → 2 S-Adenosyl-L-homocysteine + CO2 + 2 H+ + Precorrin 8  (cytosol)
   Genes: 6666666.58860.peg.2625 or 6666666.58860.peg.2625

17. precorrin-8X methylmutase (PC8XM), EC 5.4.99.61
   H+ + Precorrin 8 → Hydrogenobyrinate  (cytosol)
   Genes: 6666666.58860.peg.2624

18. Hydrogenobyrinate  <=> Hydrogenobyrinate a,c diamide (R05224)
   2 ATP + 2 L-glutamine + H2O + Hydrogenobyrinate → 2 ADP + 2 L-glutamate(1-) + H+ + Hydrogenobyrinate a,c diamide + Diphosphate  (cytosol)
   Genes: 6666666.58860.peg.2608

19. alpha-ribazole 5-phosphate phosphatase (RZ5PP), EC 3.1.3.73
   N1-(5-Phospho-alpha-D-ribosyl)-5,6-dimethylbenzimidazole + H2O → phosphate + N1-(alpha-D-ribosyl)-5,6-dimethylbenzimidazole  (cytosol)
   Genes: 6666666.58860.peg.2592

20. threonine-phosphate decarboxylase (THRPD)
   H+ + L-Threonine O-3-phosphate → D-1-Aminopropan-2-ol O-phosphate + CO2  (cytosol)
   Genes: 6666666.58860.peg.2594

21. uroporphyrinogen methyltransferase (UPP3MT), EC 2.1.1.107
   2 S-Adenosyl-L-methionine + Uroporphyrinogen III → 2 S-Adenosyl-L-homocysteine + dihydrosirohydrochlorin + H+  (cytosol)

22. precorrin-2 C20-methyltransferase (PC20M), EC 2.1.1.130
   S-Adenosyl-L-methionine + dihydrosirohydrochlorin → S-Adenosyl-L-homocysteine + H+ + Precorrin 3 A  (cytosol)
   Genes: 6666666.58860.peg.2283

23. sirohydrochlorin dehydrogenase (NAD) (SHCHD2), EC 1.3.1.76
   dihydrosirohydrochlorin + NAD+ → H+ + NADH + sirohydrochlorin  (cytosol)

24. sirohydrochlorin cobaltochelatase, irreversible (SHCHCC2)
   Co2+ + sirohydrochlorin → cobalt-precorrin 2 + H+  (cytosol)
   Genes: 6666666.58860.peg.2616

25. precorrin-2 C20-methyltransferase (CPC2MT), EC 2.1.1.151
   S-Adenosyl-L-methionine + cobalt-precorrin 2 → S-Adenosyl-L-homocysteine + cobalt-precorrin 3 + H+  (cytosol)
   Genes: 6666666.58860.peg.2283

26. precorrin-3B C17-methyltransferase (CPC3MT), EC 2.1.1.131
   S-Adenosyl-L-methionine + cobalt-precorrin 3 → S-Adenosyl-L-homocysteine + cobalt-precorrin 4  (cytosol)
   Genes: 6666666.58860.peg.2624

27. precorrin-4 C11-methyltransferase (CPC4MT), EC 2.1.1.133
   S-Adenosyl-L-methionine + cobalt-precorrin 4 → S-Adenosyl-L-homocysteine + cobalt-precorrin 5 + H+  (cytosol)
   Genes: 6666666.58860.peg.2626

28. precorrin-5 C1-methyltransferase (CPC5MT), EC 2.1.1.-
   S-Adenosyl-L-methionine + cobalt-precorrin 5 + H2O → acetaldehyde + S-Adenosyl-L-homocysteine + cobalt-precorrin 6 + H+  (cytosol)
   Genes: 6666666.58860.peg.2626

29. precorrin-6A reductase (CPC6R), EC 1.3.1.54
   cobalt-precorrin 6 + H+ + NADPH → cobalt-dihydro-precorrin 6 + NADP+  (cytosol)
   Genes: 6666666.58860.peg.2627

30. precorrin-6Y C5,15-methyltransferase (decarboxylating) (CPC6MT), EC 2.1.1.132
   2 S-Adenosyl-L-methionine + cobalt-dihydro-precorrin 6 → 2 S-Adenosyl-L-homocysteine + CO2 + cobalt-precorrin 8 + H+  (cytosol)
   Genes: 6666666.58860.peg.2625

31. precorrin-8X methylmutase (CPC8MM), EC 5.4.99.60
   cobalt-precorrin 8 ⇌ Cobyrinate  (cytosol)
   Genes: 6666666.58860.peg.2624

32. Cob(II)yrinate a,c-diamide synthase (glutamine-hydrolysing) (CYRDAS)
   2 ATP + Cobyrinate + 2 L-glutamine + H2O → 2 ADP + Cob(II)yrinate a,c diamide + 2 L-glutamate(1-) + H+ + Diphosphate  (cytosol)
   Genes: 6666666.58860.peg.2608

33. sirohydrochlorin ferrochelatase (SHCHF), EC 4.99.1.4
   Fe2+ + sirohydrochlorin → 3 H+ + Siroheme  (cytosol)